Phenylalanine, tyrosine and tryptophan biosynthesis in Prevotella sp. P4-65 & P4-76 & P5-60 & P5-119 & P5-125 & CAG:592 (metagenomic species pangenome msp_0176)
Subsystem of Gut microbiome atlas model msp_0176, a genome-scale metabolic model of Prevotella sp. P4-65 & P4-76 & P5-60 & P5-119 & P5-125 & CAG:592 (metagenomic species pangenome msp_0176). It holds 15 reactions.
The model file names no subsystems; reactions are grouped by the subsystem or pathway that their identifiers have in BiGG, VMH, KEGG or MetaCyc, so a group may be only a fragment of its pathway.

1. L-Serine hydro-lyase (adding indoleglycerol-phosphate), EC 4.2.1.20
   L-Serine + indol => H2O + L-Tryptophan  (cytosol)

2. Phosphoenolpyruvate:D-erythrose-4-phosphate, EC 2.5.1.54, 4.1.2.15
   H2O + Phosphoenolpyruvate + D-Erythrose4-phosphate => Phosphate + H+ + DAHP  (cytosol)

3. 2-Dehydro-3-deoxy-D-arabino-heptonate 7-phosphate phosphate-lyase, EC 4.2.3.4, 4.6.1.3
   DAHP => Phosphate + H+ + 5-Dehydroquinate  (cytosol)

4. 3-Dehydroquinate hydro-lyase, EC 4.2.1.10
   5-Dehydroquinate => H2O + 3-Dehydroshikimate  (cytosol)

5. Shikimate:NADP+ 5-oxidoreductase, EC 1.1.1.25, 1.1.1.282
   NADP + Shikimate <=> NADPH + H+ + 3-Dehydroshikimate  (cytosol)

6. (1S,2R)-1-C-(indol-3-yl)glycerol 3-phosphate, EC 4.1.2.8, 4.2.1.20
   Glyceraldehyde3-phosphate + indol => Indoleglycerol phosphate  (cytosol)

7. ATP:shikimate 3-phosphotransferase, EC 2.7.1.71
   ATP + Shikimate => ADP + 3-phosphoshikimate  (cytosol)

8. Phosphoenolpyruvate:3-phosphoshikimate, EC 2.5.1.19
   Phosphoenolpyruvate + 3-phosphoshikimate <=> Phosphate + H+ + 5-O--1-Carboxyvinyl-3-phosphoshikimate  (cytosol)

9. 5-O-(1-Carboxyvinyl)-3-phosphoshikimate phosphate-lyase, EC 4.2.3.5
   5-O--1-Carboxyvinyl-3-phosphoshikimate => Phosphate + H+ + Chorismate  (cytosol)

10. Chorismate pyruvate-lyase (amino-accepting), EC 4.1.3.27
   NH3 + Chorismate => H2O + Pyruvate + H+ + Anthranilate  (cytosol)

11. N-(5-Phospho-D-ribosyl)anthranilate:pyrophosphate, EC 2.4.2.18
   Anthranilate + PRPP => PPi + N-5-phosphoribosyl-anthranilate  (cytosol)

12. N-(5-Phospho-beta-D-ribosyl)anthranilate ketol-isomerase, EC 5.3.1.24
   N-5-phosphoribosyl-anthranilate <=> 1-(2-carboxyphenylamino)-1-deoxyribulose 5-phosphate  (cytosol)

13. 1-(2-Carboxyphenylamino)-1-deoxy-D-ribulose-5-phosphate, EC 4.1.1.48
   H+ + 1-(2-carboxyphenylamino)-1-deoxyribulose 5-phosphate => H2O + CO2 + Indoleglycerol phosphate  (cytosol)

14. Chorismate pyruvate-lyase (amino-accepting), EC 4.1.3.27
   L-Glutamine + Chorismate => Pyruvate + L-Glutamate + H+ + Anthranilate  (cytosol)

15. Chorismate pyruvatemutase, EC 5.4.99.5
   Chorismate => Prephenate  (cytosol)